One subsystem of album_for_community (mishakula-group/Dechloromonas_agitata_GSM), a genome-scale metabolic model of an organism or community that the file does not name: 18 reactions and 14 genes.
The model file names no subsystems; reactions are grouped by the subsystem or pathway that their identifiers have in BiGG, VMH, KEGG or MetaCyc, so a group may be only a fragment of its pathway.

reaction | equation | compartment | EC | gene rule | PMID
2-Dehydro-3-deoxy-D-octonate-8-phosphate | H2O-e + Phosphoenolpyruvate-c + D-Arabinose5-phosphate-c -> Phosphate-e + 3-Deoxy-D-manno-octulosonate8-phosphate-c | cytosol | 2.5.1.55, 4.1.2.16 | Malb_4197 | -
3-Deoxy-D-manno-octulosonate-8-phosphate 8-phosphohydrolase | H2O-e + 3-Deoxy-D-manno-octulosonate8-phosphate-c -> Phosphate-e + KDO-c | cytosol | 3.1.3.45 | Malb_3321 | -
CTP:3-deoxy-D-manno-octulosonate cytidylyltransferase | CTP-c + KDO-c -> PPi-e + H-e + CMP-KDO-c | cytosol | 2.7.7.38 | Malb_1207 or Malb_2523 | -
3-deoxy-D-manno-octulosonic acid transferase | CMP-KDO-c + KDO-lipid-IVA-c <-> H-e + CMP-c + kdo2-lipid-iva-c | cytosol | 2.4.99.13 | Malb_860 | -
3-deoxy-D-manno-octulosonic acid transferase | Lipid-IVA-c + CMP-KDO-c <-> H-e + CMP-c + KDO-lipid-IVA-c | cytosol | 2.4.99.12 | Malb_860 | -
(R)-3-Hydroxytetradecanoly-[acyl-carrier-protein]:UDP-N-acetyl- | H-e + UDP-N-acetylglucosamine-c + HMA-c -> ACP-c + UDP-3-O-beta-hydroxymyristoyl-N-acetylglucosamine-c | cytosol | 2.3.1.129 | Malb_1021 or Malb_2768 | -
UDP-3-O-acetylglucosamine deacetylase | H2O-e + UDP-3-O-beta-hydroxymyristoyl-N-acetylglucosamine-c <-> Acetate-e + UDP-3-O-beta-hydroxymyristoyl-D-glucosamine-c | cytosol | 3.5.1.108 | Malb_657 | -
UDP-3-O-(3-hydroxymyristoyl)glucosamine acyltransferase | UDP-3-O-beta-hydroxymyristoyl-D-glucosamine-c + HMA-c -> ACP-c + UDP-2-3-bis3-hydroxytetradecanoylglucosamine-c | cytosol | 2.3.1.191 | Malb_3860 | -
UDP-2,3-bis(3-hydroxytetradecanoyl)-beta-D-glucosamine:2,3-bis-(3- | UDP-2-3-bis3-hydroxytetradecanoylglucosamine-c + Lipid-X-c <-> UDP-c + Lipid-A-disaccharide-c | cytosol | 2.4.1.182 | Malb_1445 or Malb_3956 | -
ATP:2,3,2',3'-tetrakis(3-hydroxytetradecanoyl)-D-glucosaminyl-beta- | ATP-c + Lipid-A-disaccharide-c -> H-e + ADP-c + Lipid-IVA-c | cytosol | 2.7.1.130 | Malb_1568 | -
UDP-2,3-bis(3-hydroxytetradecanoyl)glucosamine diphosphatase | H2O-e + UDP-2-3-bis3-hydroxytetradecanoylglucosamine-c -> 2 H-e + UMP-c + Lipid-X-c | cytosol | 3.6.1.54 | Malb_980 | -
Endotoxin Synthesis (lauroyl transferase) | Dodecanoyl-ACP-c + kdo2-lipid-iva-c -> ACP-c + Lauroyl-KDO2-lipid-IVA-c | cytosol | 2.3.1.-, 2.3.1.241 | - | -
Endotoxin Synthesis (myristoyl transferase) | Myristoyl-ACP-c + Lauroyl-KDO2-lipid-IVA-c -> ACP-c + kdo2-lipid-a-c | cytosol | 2.3.1.- | - | -
sedoheptulose 7-phosphate isomerase | Sedoheptulose7-phosphate-c -> D-Glycero-D-manno-heptose7-phosphate-c | cytosol | 5.3.1.28 | - | -
D-glycero-D-manno-heptose 7-phosphate kinase | ATP-c + D-Glycero-D-manno-heptose7-phosphate-c -> H-e + ADP-c + D-Glycero-D-manno-heptose1-7-bisphosphate-c | cytosol | 2.7.1.167 | - | -
D-glycero-D-manno-heptose 1,7-bisphosphate phosphatase | H2O-e + D-Glycero-D-manno-heptose1-7-bisphosphate-c -> Phosphate-e + D-Glycero-D-manno-heptose1-phosphate-c | cytosol | 3.1.3.82 | - | -
D-glycero-D-manno-hepose 1-phosphate adenyltransferase | ATP-c + D-Glycero-D-manno-heptose1-phosphate-c -> PPi-e + ADP-D-glycero-D-manno-heptose-c | cytosol | 2.7.7.70 | - | -
ADP-D-glycero-D-manno-heptose 6-epimerase | ADP-D-glycero-D-manno-heptose-c <-> ADP-L-glycero-D-manno-heptose-c | cytosol | 5.1.3.20 | Malb_2596 | -

Subsystem: Lipopolysaccharide biosynthesis